1852391.0 (lanl/friendlyNets): One carbon pool by folate
Organism: Clostridiales bacterium Marseille-P2986
10 reactions and 7 genes.
The model file names no subsystems; reactions are grouped by the subsystem or pathway that their identifiers have in BiGG, VMH, KEGG or MetaCyc, so a group may be only a fragment of its pathway.

1. 5-methyltetrahydrofolate:NADP+ oxidoreductase, EC 1.5.1.20
   NADP + 5-Methyltetrahydrofolate ⇌ NADPH + 5-10-Methylenetetrahydrofolate + H+  (cytosol)
   Genes: MCX7950465.1

2. 5,10-methylenetetrahydrofolate:NADP+ oxidoreductase, EC 1.5.1.5
   NADP + 5-10-Methylenetetrahydrofolate ⇌ 5-10-Methenyltetrahydrofolate + NADPH  (cytosol)
   Genes: MCX7950969.1

3. 5,10-Methenyltetrahydrofolate 5-hydrolase(decyclizing), EC 3.5.4.9
   H2O + 5-10-Methenyltetrahydrofolate ⇌ H+ + 10-Formyltetrahydrofolate  (cytosol)
   Genes: MCX7950969.1

4. 5-Formiminotetrahydrofolate ammonia-lyase (cyclizing), EC 4.3.1.4
   NH3 + 5-10-Methenyltetrahydrofolate → 5-Formiminotetrahydrofolate + 2 H+  (cytosol)
   Genes: MCX7950652.1

5. rxn03005, EC 2.1.2.2
   N-Formyl-GAR + 2 H+ + Tetrahydrofolate ⇌ GAR + H2O + 5-10-Methenyltetrahydrofolate  (cytosol)
   Genes: MCX7951903.1

6. S-Aminomethyldihydrolipoylprotein:(6S)-tetrahydrofolate aminomethyltransferase (ammonia-forming), EC 2.1.2.10
   H2O + 5-10-Methenyltetrahydrofolate ⇌ H+ + 5-Formyltetrahydrofolate  (cytosol)
   Genes: MCX7950519.1

7. 5-Formyltetrahydrofolate cyclo-ligase (ADP-forming), EC 6.3.3.2
   5-Formyltetrahydrofolate + ATP → ADP + Phosphate + 5-10-Methenyltetrahydrofolate  (cytosol)
   Genes: MCX7951195.1

8. Dihydrofolate:NADP+ oxidoreductase, EC 1.5.1.3
   Folate + NADPH + H+ → NADP + Dihydrofolate  (cytosol)

9. 5,6,7,8-Tetrahydrofolate:NADP+ oxidoreductase, EC 1.5.1.3
   NADPH + H+ + Dihydrofolate → NADP + Tetrahydrofolate  (cytosol)

10. Formate:tetrahydrofolate ligase (ADP-forming), EC 6.3.4.3
   ATP + Formate + Tetrahydrofolate → ADP + Phosphate + 10-Formyltetrahydrofolate  (cytosol)
   Genes: MCX7950970.1